Fischerella-sp-NIES-3754 (paromita98/RECONSTRUCTION-OF-GENOME-SCALE-METABOLIC-MODEL): TCA cycle VIII (Chlamydia)
Organism: an organism or community that the file does not name
17 reactions and 5 genes.

1. (S)-malate:NAD+ oxidoreductase, EC 1.1.1.37
   NAD + L-Malate <=> H+ + NADH + Oxaloacetate  (cytosol)
   Genes: NZ_AP017305_1_1055208_1056068

2. L-Aspartate:2-oxoglutarate aminotransferase, EC 2.6.1.1
   2-Oxoglutarate + L-Aspartate <=> L-Glutamate + Oxaloacetate  (cytosol)
   Genes: NZ_AP017305_1_3475754_3476911

3. L-Phenylalanine:2-oxoglutarate aminotransferase, EC 2.6.1.1, 2.6.1.57, 2.6.1.27
   2-Oxoglutarate + L-Phenylalanine <=> L-Glutamate + Phenylpyruvate  (cytosol)
   Genes: NZ_AP017305_1_1701530_1700427 or NZ_AP017305_1_3475754_3476911

4. L-Tyrosine:2-oxoglutarate aminotransferase, EC 2.6.1.1
   2-Oxoglutarate + L-Tyrosine <=> L-Glutamate + p-hydroxyphenylpyruvate  (cytosol)
   Genes: NZ_AP017305_1_1701530_1700427 or NZ_AP017305_1_3475754_3476911

5. L-Cysteine:2-oxoglutarate aminotransferase, EC 2.6.1.1
   2-Oxoglutarate + L-Cysteine <=> L-Glutamate + Mercaptopyruvate  (cytosol)
   Genes: NZ_AP017305_1_3475754_3476911

6. L-Cysteate:2-oxoglutarate aminotransferase, EC 2.6.1.1
   2-Oxoglutarate + L-Cysteate <=> L-Glutamate + 3-Sulfopyruvate  (cytosol)
   Genes: NZ_AP017305_1_3475754_3476911

7. 3-Sulfino-L-alanine:2-oxoglutarate aminotransferase, EC 2.6.1.1
   2-Oxoglutarate + 3-Sulfinoalanine <=> L-Glutamate + 3-Sulfinopyruvate  (cytosol)
   Genes: NZ_AP017305_1_3475754_3476911

8. L-erythro-4-Hydroxyglutamate:2-oxoglutarate aminotransferase, EC 2.6.1.1
   2-Oxoglutarate + (2S,4R)-2-amino-4-hydroxypentanedioate <=> L-Glutamate + (2R)-2-hydroxy-4-oxopentanedioate  (cytosol)
   Genes: NZ_AP017305_1_3475754_3476911

9. (S)-malate hydro-lyase (fumarate-forming), EC 4.2.1.2
   L-Malate <=> H2O + Fumarate  (cytosol)
   Genes: NZ_AP017305_1_2090462_2089098

10. fumarate reductase, EC 1.3.5.1
   Fumarate + Menaquinol 8 => Succinate + Menaquinone 8  (cytosol)

11. Succinate:CoA ligase (ADP-forming), EC 6.2.1.5
   ATP + CoA + Succinate <=> Phosphate + ADP + Succinyl-CoA  (cytosol)

12. fumarate reductase complex (i.e. FRD, involved in anaerobic respiration, repressed in aerobic respiration), EC 1.3.5.1
   Succinate + Ubiquinone-8 => Fumarate + Ubiquinol-8  (cytosol)
   Genes: NZ_AP017305_1_199129_200775

13. fumarate reductase, EC 1.3.5.1
   Fumarate + 2-Demethylmenaquinol 8 => Succinate + 2-Demethylmenaquinone 8  (cytosol)

14. Succinic dehydrogenase, EC 1.3.5.1
   Succinate + Ubiquinone-6 => Fumarate + Ubiquinol-6  (cytosol)
   Genes: NZ_AP017305_1_199129_200775

15. succinate dehydrogenase (menaquinol 7:0 proton), EC 1.3.5.1
   Fumarate [cytosol] + mql7 [extracellular space] <=> Succinate [cytosol] + Menaquinone 7 [extracellular space]

16. succinate dehydrogenase (methylmenaquinol 7: 0proton), EC 1.3.5.1
   Fumarate [cytosol] + methymenaquinol 7 [extracellular space] => Succinate [cytosol] + methylmenaquinone 7 [extracellular space]

17. Itaconate:CoA ligase (ADP-forming), EC 6.2.1.5
   H+ + ATP + CoA + Itaconate <=> Phosphate + ADP + Itaconyl-CoA  (cytosol)

Genes: NZ_AP017305_1_1055208_1056068, NZ_AP017305_1_3475754_3476911, NZ_AP017305_1_1701530_1700427, NZ_AP017305_1_2090462_2089098, NZ_AP017305_1_199129_200775